OPyruModel (HelgeMonsson/MasterThesis): Glycolysis / Gluconeogenesis
Organism: Escherichia coli str. K-12 substr. MG1655
23 reactions and 36 genes.
The model file names no subsystems; reactions are grouped by the subsystem or pathway that their identifiers have in BiGG, VMH, KEGG or MetaCyc, so a group may be only a fragment of its pathway.

- D-Glycerate 2-phosphate ⇌ H2O + Phosphoenolpyruvate in the cytosol. Enolase (EC 4.2.1.11), encoded by eno [b2779].
- ADP + H+ + Phosphoenolpyruvate → ATP + Pyruvate in the cytosol. Pyruvate kinase (EC 2.7.1.40), encoded by pykA [b1854] or pykF [b1676].
- CoA + NAD+ + Pyruvate → Acetyl-CoA + CO2 + NADH in the cytosol. Pyruvate dehydrogenase (EC 1.2.1, 1.2.1.51, 1.2.4.1), encoded by aceF [b0115] and lpd [b0116] and aceE [b0114].
- ATP + H2O + Pyruvate → AMP + 2 H+ + Phosphoenolpyruvate + Phosphate in the cytosol. Phosphoenolpyruvate synthase (EC 2.7.9.2), encoded by ppsA [b1702].
- D-Glucose 1-phosphate + H2O → D-Glucose + Phosphate in the periplasm. Glucose-1-phosphatase (EC 3.1.3.10), encoded by agp [b1002] or phoA [b0383].
- D-Glycerate 2-phosphate ⇌ 3-Phospho-D-glycerate in the cytosol. Phosphoglycerate mutase (EC 5.4.2.1, 5.4.2.11, 5.4.2.12), encoded by gpmA [b0755] or gpmM [b3612].
- 3-Phospho-D-glycerate + ATP ⇌ 3-Phospho-D-glyceroyl phosphate + ADP in the cytosol. Phosphoglycerate kinase (EC 2.7.2.3), encoded by pgk [b2926].
- Glyceraldehyde 3-phosphate + NAD+ + Phosphate ⇌ 3-Phospho-D-glyceroyl phosphate + H+ + NADH in the cytosol. Glyceraldehyde-3-phosphate dehydrogenase (EC 1.2.1.12, 1.2.1.59), encoded by gapA [b1779].
- D-Fructose 6-phosphate ⇌ Dihydroxyacetone + Glyceraldehyde 3-phosphate in the cytosol. Fructose 6-phosphate aldolase (EC 4.1.2), encoded by fsaA [b0825] or fsaB [b3946].
- D-Fructose 1,6-bisphosphate ⇌ Dihydroxyacetone phosphate + Glyceraldehyde 3-phosphate in the cytosol. Fructose-bisphosphate aldolase (EC 4.1.2.13), encoded by fbaA [b2925] or fbaB [b2097].
- Dihydroxyacetone phosphate ⇌ Glyceraldehyde 3-phosphate in the cytosol. Triose-phosphate isomerase (EC 5.3.1.1), encoded by tpiA [b3919].
- D-Fructose 1,6-bisphosphate + H2O → D-Fructose 6-phosphate + Phosphate in the cytosol. Fructose-bisphosphatase (EC 3.1.3.11), encoded by fbp [b4232] or glpX [b3925] or yggF [b2930] or yidA [b3697].
- ATP + D-Fructose 6-phosphate → ADP + D-Fructose 1,6-bisphosphate + H+ in the cytosol. Phosphofructokinase (EC 2.7.1.11), encoded by pfkA [b3916] or pfkB [b1723].
- D-Glucose 6-phosphate ⇌ D-Fructose 6-phosphate in the cytosol. Glucose-6-phosphate isomerase (EC 5.3.1.9), encoded by pgi [b4025].
- D-Glucose 1-phosphate + H2O → D-Glucose + Phosphate in the cytosol. Glucose-1-phosphatase (EC 3.1.3.10), encoded by hxpA [b2293] or yihX [b3885] or yidA [b3697].
- ATP + D-Glucose → ADP + D-Glucose 6-phosphate + H+ in the cytosol. Hexokinase (D-glucose:ATP) (EC 2.7.1.1, 2.7.1.2), encoded by glk [b2388].
- D-Glucose 6-phosphate + H2O → D-Glucose + Phosphate in the cytosol. Glucose-6-phosphate phosphatase (EC 3.1.3.58, 3.1.3.9), encoded by ybiV [b0822] or yigL [b3826] or hxpA [b2293].
- Glycogen → Branching glycogen in the cytosol. 1,4-alpha-glucan branching enzyme (glycogen -> bglycogen) (EC 2.4.1.18), encoded by glgB [b3432].
- Branching glycogen + Phosphate → D-Glucose 1-phosphate in the cytosol. Glycogen phosphorylase (EC 2.4.1.1), encoded by malP [b3417] or glgP [b3428].
- ATP + D-Glucose 1-phosphate + H+ → ADPglucose + Diphosphate in the cytosol. Glucose-1-phosphate adenylyltransferase (EC 2.7.7.27), encoded by glgC [b3430].
- ADPglucose → ADP + Glycogen + H+ in the cytosol. Glycogen synthase (ADPGlc) (EC 2.4.1.21), encoded by glgA [b3429].
- Glycogen + Phosphate → D-Glucose 1-phosphate in the cytosol. Glycogen phosphorylase, encoded by glgP [b3428] or malP [b3417].
- Branching glycogen → Glycogen in the cytosol. Glycogen debranching enzyme (bglycogen -> glycogen) (EC 2.4.1.18), encoded by glgX [b3431].

Genes: eno, fsaA, fsaB, fbaA, fbaB, fbp, glpX, yggF, yidA, hxpA, yihX, agp, phoA, ybiV, yigL, gapA, glgB, glgP, malP, glgA, glgX, glgC, glk, aceF, lpd, aceE, pfkA, pfkB, pgi, pgk, gpmA, gpmM, ppsA, pykA, pykF, tpiA